One subsystem of AGORA2 Pseudomonas fluorescens R124, a genome-scale metabolic model of Pseudomonas fluorescens R124, version 2.01: 11 reactions and 12 genes.
Reactions are grouped by the subsystem they have in other AGORA2 strains.

- 3-methyl-2-oxobutanoate + H2O + 5,10-Methylenetetrahydrofolate -> 2-Dehydropantoate + 5,6,7,8-Tetrahydrofolate in the cytoplasm. 3-methyl-2-oxobutanoate hydroxymethyltransferase (EC 2.1.2.11), encoded by 743713.3.2394.peg or 743713.3.4597.peg.
- 2-Dehydropantoate + H+ + NADPH -> NADP+ + (R)-Pantoate in the cytoplasm. 2-dehydropantoate 2-reductase (EC 1.1.1.169), encoded by 743713.3.3786.peg or 743713.3.4190.peg.
- beta-alanine + ATP + (R)-Pantoate -> AMP + H+ + (R)-Pantothenate + Diphosphate in the cytoplasm. pantothenate synthase (EC 6.3.2.1), encoded by 743713.3.4598.peg.
- ATP + (R)-Pantothenate -> D-4-Phosphopantothenate + ADP + H+ in the cytoplasm. Pantothenate Kinase (EC 2.7.1.33), encoded by I1A_RS24715.
- D-4-Phosphopantothenate + ATP + L-cysteine -> N-((R)-4-Phosphopantothenoyl)-L-cysteine + AMP + H+ + Diphosphate in the cytoplasm. Phosphopantothenate-Cysteine Ligase (EC 6.3.2.-, 6.3.2.5), encoded by I1A_RS26895.
- N-((R)-4-Phosphopantothenoyl)-L-cysteine + H+ -> CO2 + Pantetheine 4-phosphate in the cytoplasm. Phosphopantothenoylcysteine Decarboxylase (EC 4.1.1.36), encoded by 743713.3.5331.peg.
- ATP + H+ + Pantetheine 4-phosphate -> Dephospho-CoA + Diphosphate in the cytoplasm. Phosphopantetheine Adenylyltransferase (Ec 2.7.7.3), encoded by 743713.3.5138_15.peg.
- ATP + Dephospho-CoA -> ADP + CoA + H+ in the cytoplasm. Dephospho Coenzyme A Kinase (EC 2.7.1.24), encoded by 743713.3.4613_12.peg.
- D-4-Phosphopantothenate + CTP + L-cysteine -> N-((R)-4-Phosphopantothenoyl)-L-cysteine + CMP + H+ + Diphosphate in the cytoplasm. (R)-4-Phosphopantothenate:L-Cysteine Ligase Ec:6.3.2.5, encoded by 743713.3.5331.peg.
- apoprotein + CoA -> acyl carrier protein + H+ + adenosine 3,5-bismonophosphate(4-) in the cytoplasm. acyl-carrier protein synthase (EC 2.7.8.7), encoded by I1A_RS20270.
- acyl carrier protein + H2O -> apoprotein + H+ + Pantetheine 4-phosphate in the cytoplasm. [acyl-carrier-protein] phosphodiesterase (EC 3.1.4.14), encoded by I1A_RS06390.

Genes: I1A_RS20270, I1A_RS06390, 743713.3.4613_12.peg, 743713.3.3786.peg, 743713.3.4190.peg, 743713.3.2394.peg, 743713.3.4597.peg, 743713.3.4598.peg, I1A_RS24715, 743713.3.5331.peg, I1A_RS26895, 743713.3.5138_15.peg

Subsystem: CoA synthesis